Pathway: Butanoate metabolism - Corynebacterium diphtheriae NCTC 13129
KEGG pathway cdi00650
Organism: Corynebacterium diphtheriae NCTC 13129 (Prokaryotes > Bacteria > Actinomycetota > Corynebacterium)
Genes are placed on KEGG's reference pathway by orthology. The organism may not use every step.
Class: Metabolism > Carbohydrate metabolism

Reactions:
* Succinate semialdehyde => Succinate. Succinate semialdehyde + NAD+ + H2O <=> Succinate + NADH + H+ (R00713, EC 1.2.1.16). Catalysed by succinate-semialdehyde dehydrogenase / glutarate-semialdehyde dehydrogenase: DIP0833, DIP2331.
* Succinate semialdehyde => Succinate. Succinate semialdehyde + NADP+ + H2O <=> Succinate + NADPH + H+ (R00714, EC 1.2.1.16, 1.2.1.79). Catalysed by succinate-semialdehyde dehydrogenase / glutarate-semialdehyde dehydrogenase: DIP0833, DIP2331.
* Succinate <=> Fumarate. Quinone + Succinate <=> Hydroquinone + Fumarate (R02164, EC 1.3.5.1). Catalysed by succinate dehydrogenase flavoprotein subunit: DIP0371; succinate dehydrogenase iron-sulfur subunit: DIP0372; succinate dehydrogenase cytochrome b subunit: DIP0370.
* Pyruvate => (S)-2-Acetolactate. (S)-2-Acetolactate + CO2 <=> 2 Pyruvate (R00226, EC 2.2.1.6). Catalysed by acetolactate synthase I/II/III large subunit: ilvB (DIP1098); acetolactate synthase I/III small subunit: ilvH (DIP1099).
* (S)-2-Acetolactate => (R)-Acetoin. (S)-2-Acetolactate <=> (R)-Acetoin + CO2 (R02948, EC 4.1.1.5). Catalysed by acetolactate decarboxylase: DIP0990.
* (R)-Acetoin <=> (R,R)-Butane-2,3-diol. (R,R)-Butane-2,3-diol + NAD+ <=> (R)-Acetoin + NADH + H+ (R02946, EC 1.1.1.4). Catalysed by (R,R)-butanediol dehydrogenase / meso-butanediol dehydrogenase / diacetyl reductase: DIP2135.
* Diacetyl => (R)-Acetoin. (R)-Acetoin + NAD+ <=> Diacetyl + NADH + H+ (R02855, EC 1.1.1.303). Catalysed by (R,R)-butanediol dehydrogenase / meso-butanediol dehydrogenase / diacetyl reductase: DIP2135.
* Succinyl-CoA <=> Succinate. Succinyl-CoA + Acetate <=> Acetyl-CoA + Succinate (R10343, EC 2.8.3.18). Catalysed by succinyl-CoA:acetate CoA-transferase: cat1 (DIP1902).
* meso-2,3-Butanediol <=> (S)-Acetoin. meso-2,3-Butanediol + NAD+ <=> (S)-Acetoin + NADH + H+ (R10504, EC 1.1.1.-). Catalysed by (R,R)-butanediol dehydrogenase / meso-butanediol dehydrogenase / diacetyl reductase: DIP2135.
